Generic genome-scale metabolic model of Homo sapiens (QuantitativeBiology/ai-hackathon-humangem): Beta oxidation of even-chain fatty acids (peroxisomal)
Organism: Homo sapiens
48 reactions and 10 genes.

1. 12,15,18,21-tetracosatetraenoyl-CoA oxidation
   12,15,18,21-tetracosatetraenoyl-CoA + 11 CoA + 7 FAD + 11 H2O + 11 NAD+ → 12 acetyl-CoA + 7 FADH2 + 11 H+ + 11 NADH  (peroxisome)

2. (9Z,12Z,15Z,18Z,21Z)-tetracosapentaenoyl-CoA oxidation
   (9Z,12Z,15Z,18Z,21Z)-tetracosapentaenoyl-CoA + 11 CoA + 6 FAD + 11 H2O + 11 NAD+ → 12 acetyl-CoA + 6 FADH2 + 11 H+ + 11 NADH  (peroxisome)

3. (9Z,12Z,15Z,18Z)-tetracosatetraenoyl-CoA oxidation
   (9Z,12Z,15Z,18Z)-tetracosatetraenoyl-CoA + 11 CoA + 11 FAD + 11 H2O + 11 NAD+ → 12 acetyl-CoA + 11 FADH2 + 3 H+ + 11 NADH  (peroxisome)

4. acyl-CoA oxidase (hexacosanoyl-CoA), EC 1.3.3.6
   FAD + hexacosanoyl-CoA → (2E)-hexacosenoyl-CoA + FADH2  (peroxisome)
   Genes: ACOX3 or ACOX1
   Evidence: PMID 7876265, 17458872

5. enoyl-CoA hydratase ((2E)-hexacosenoyl-CoA), EC 4.2.1.17
   (2E)-hexacosenoyl-CoA + H2O → 3-hydroxyhexacosanoyl-CoA  (peroxisome)
   Genes: HADHA and EHHADH and ECI1
   Evidence: PMID 16385454, 8902629, 9089413

6. 3-hydroxyacyl-CoA dehydrogenase (3-hydroxyhexacosanoyl-CoA), EC 1.1.1.35, 1.1.1.211
   3-hydroxyhexacosanoyl-CoA + NAD+ → 3-oxohexacosanoyl-CoA + H+ + NADH  (peroxisome)
   Genes: ACAA1 and EHHADH and HSD17B4
   Evidence: PMID 16385454, 8902629, 9089413

7. acetyl-CoA C-acyltransferase (3-oxohexacosanoyl-CoA), EC 2.3.1.16
   3-oxohexacosanoyl-CoA + CoA → acetyl-CoA + tetracosanoyl-CoA  (peroxisome)
   Genes: ACAA1 and MYO5B
   Evidence: PMID 1679347

8. acyl-CoA oxidase (tetracosanoyl-CoA), EC 1.3.3.6
   FAD + tetracosanoyl-CoA → (2E)-tetracosenoyl-CoA + FADH2  (peroxisome)
   Genes: ACOX3 or ACOX1

9. enoyl-CoA hydratase ((2E)-tetracosenoyl-CoA), EC 4.2.1.17
   (2E)-tetracosenoyl-CoA + H2O → 3-hydroxytetracosanoyl-CoA  (peroxisome)
   Genes: HADHA and EHHADH and ECI1 and ECI2

10. 3-hydroxyacyl-CoA dehydrogenase (3-hydroxytetracosanoyl-CoA), EC 1.1.1.35, 1.1.1.211
   3-hydroxytetracosanoyl-CoA + NAD+ → 3-oxotetracosanoyl-CoA + H+ + NADH  (peroxisome)
   Genes: ACAA1 and EHHADH and HSD17B4

11. acetyl-CoA C-acyltransferase (3-oxotetracosanoyl-CoA), EC 2.3.1.16
   3-oxotetracosanoyl-CoA + CoA → acetyl-CoA + docosanoyl-CoA  (peroxisome)
   Genes: ACAA1 and MYO5B

12. acyl-CoA oxidase (docosanoyl-CoA), EC 1.3.3.6
   docosanoyl-CoA + FAD → (2E)-docosenoyl-CoA + FADH2  (peroxisome)
   Genes: ACOX3 or ACOX1

13. enoyl-CoA hydratase ((2E)-docosenoyl-CoA), EC 4.2.1.17
   (2E)-docosenoyl-CoA + H2O → 3-hydroxydocosanoyl-CoA  (peroxisome)
   Genes: EHHADH or HSD17B4

14. 3-hydroxyacyl-CoA dehydrogenase (3-hydroxydocosanoyl-CoA), EC 1.1.1.35, 1.1.1.211
   3-hydroxydocosanoyl-CoA + NAD+ → 3-oxodocosanoyl-CoA + H+ + NADH  (peroxisome)
   Genes: ACAA1 and EHHADH and HSD17B4

15. acetyl-CoA C-acyltransferase (3-oxodocosanoyl-CoA), EC 2.3.1.16
   3-oxodocosanoyl-CoA + CoA → acetyl-CoA + eicosanoyl-CoA  (peroxisome)
   Genes: ACAA1 and MYO5B

16. acyl-CoA oxidase (eicosanoyl-CoA), EC 1.3.3.6
   eicosanoyl-CoA + FAD → (2E)-eicosenoyl-CoA + FADH2  (peroxisome)
   Genes: ACOX3 or ACOX1

17. enoyl-CoA hydratase ((2E)-eicosenoyl-CoA), EC 4.2.1.17
   (2E)-eicosenoyl-CoA + H2O → 3-hydroxyeicosanoyl-CoA  (peroxisome)
   Genes: HADHA and EHHADH and ECI1 and ECI2

18. 3-hydroxyacyl-CoA dehydrogenase (3-hydroxyeicosanoyl-CoA), EC 1.1.1.35, 1.1.1.211
   3-hydroxyeicosanoyl-CoA + NAD+ → 3-oxoeicosanoyl-CoA + H+ + NADH  (peroxisome)
   Genes: ACAA1 and EHHADH and HSD17B4

19. acetyl-CoA C-acyltransferase (3-oxoeicosanoyl-CoA), EC 2.3.1.16
   3-oxoeicosanoyl-CoA + CoA → acetyl-CoA + stearoyl-CoA  (peroxisome)
   Genes: ACAA1 and MYO5B

20. acyl-CoA oxidase (stearoyl-CoA), EC 1.3.3.6
   FAD + stearoyl-CoA → (2E)-octadecenoyl-CoA + FADH2  (peroxisome)
   Genes: ACOX3 or ACOX1

21. enoyl-CoA hydratase ((2E)-octadecenoyl-CoA), EC 4.2.1.17
   (2E)-octadecenoyl-CoA + H2O → 3-hydroxyoctadecanoyl-CoA  (peroxisome)
   Genes: HADHA and EHHADH and ECI1 and ECI2

22. 3-hydroxyacyl-CoA dehydrogenase (3-hydroxyoctadecanoyl-CoA), EC 1.1.1.35, 1.1.1.211
   3-hydroxyoctadecanoyl-CoA + NAD+ → 3-oxooctadecanoyl-CoA + H+ + NADH  (peroxisome)
   Genes: ACAA1 and EHHADH and HSD17B4

23. acetyl-CoA C-acyltransferase (3-oxooctadecanoyl-CoA), EC 2.3.1.16
   3-oxooctadecanoyl-CoA + CoA → acetyl-CoA + palmitoyl-CoA  (peroxisome)
   Genes: ACAA1 and MYO5B

24. acyl-CoA oxidase (palmitoyl-CoA), EC 1.3.3.6
   FAD + palmitoyl-CoA → (2E)-hexadecenoyl-CoA + FADH2  (peroxisome)
   Genes: ACOX3 or ACOX1
   Evidence: PMID 17603022, 6240978, 7876265

25. (S)-3-Hydroxyhexadecanoyl-CoA hydro-lyase, EC 4.2.1.17
   (2E)-hexadecenoyl-CoA + H2O → (S)-3-hydroxyhexadecanoyl-CoA  (peroxisome)
   Genes: HADHA and EHHADH and ECI1 and ECI2
   Evidence: PMID 8012501, 8188243

26. (S)-3-Hydroxyhexadecanoyl-CoA:NAD+ oxidoreductase, EC 1.1.1.35, 1.1.1.211
   (S)-3-hydroxyhexadecanoyl-CoA + NAD+ → 3-oxopalmitoyl-CoA + H+ + NADH  (peroxisome)
   Genes: ACAA1 and EHHADH and HSD17B4
   Evidence: PMID 10231530, 10329704, 1550553, 1651711, 7150615, 8188243, 8687463, 9553139

27. myristoyl-CoA:acetylCoA C-myristoyltransferase, EC 2.3.1.16
   3-oxopalmitoyl-CoA + CoA → acetyl-CoA + myristoyl-CoA  (peroxisome)
   Genes: ACAA1 and MYO5B
   Evidence: PMID 10706581, 1121274, 1679347, 3194209, 6378901, 8241273

28. acyl-CoA oxidase (myristoyl-CoA), EC 1.3.3.6
   FAD + myristoyl-CoA → (2E)-tetradecenoyl-CoA + FADH2  (peroxisome)
   Genes: ACOX3 or ACOX1
   Evidence: PMID 17603022, 6240978, 7876265

29. (S)-3-Hydroxytetradecanoyl-CoA hydro-lyase, EC 4.2.1.17
   (2E)-tetradecenoyl-CoA + H2O → (S)-3-hydroxytetradecanoyl-CoA  (peroxisome)
   Genes: HADHA and EHHADH and ECI1 and ECI2
   Evidence: PMID 8012501, 8188243

30. (S)-3-Hydroxytetradecanoyl-CoA:NAD+ oxidoreductase, EC 1.1.1.35, 1.1.1.211
   (S)-3-hydroxytetradecanoyl-CoA + NAD+ → 3-oxotetradecanoyl-CoA + H+ + NADH  (peroxisome)
   Genes: ACAA1 and EHHADH and HSD17B4
   Evidence: PMID 10231530, 10329704, 1550553, 1651711, 7150615, 8188243, 8687463, 9553139

31. Lauroyl-CoA:acetyl-CoA C-acyltransferase, EC 2.3.1.16
   3-oxotetradecanoyl-CoA + CoA → acetyl-CoA + lauroyl-CoA  (peroxisome)
   Genes: ACAA1 and MYO5B
   Evidence: PMID 1121274, 1679347, 3194209, 6378901, 8241273

32. acyl-CoA oxidase (lauroyl-CoA), EC 1.3.3.6
   FAD + lauroyl-CoA → (2E)-dodecenoyl-CoA + FADH2  (peroxisome)
   Genes: ACOX3 or ACOX1
   Evidence: PMID 17603022, 6240978, 7876265

33. (S)-3-Hydroxydodecanoyl-CoA hydro-lyase, EC 4.2.1.17
   (2E)-dodecenoyl-CoA + H2O → (S)-3-hydroxydodecanoyl-CoA  (peroxisome)
   Genes: HADHA and EHHADH and ECI1 and ECI2
   Evidence: PMID 8012501, 8188243

34. (S)-3-hydroxydodecanoyl-CoA:NAD+ oxidoreductase, EC 1.1.1.35, 1.1.1.211
   (S)-3-hydroxydodecanoyl-CoA + NAD+ → 3-oxododecanoyl-CoA + H+ + NADH  (peroxisome)
   Genes: ACAA1 and EHHADH and HSD17B4
   Evidence: PMID 10231530, 10329704, 1550553, 1651711, 7150615, 8188243, 8687463, 9553139

35. Decanoyl-CoA:acetyl-CoA C-acyltransferase, EC 2.3.1.16
   3-oxododecanoyl-CoA + CoA → acetyl-CoA + decanoyl-CoA  (peroxisome)
   Genes: ACAA1 and MYO5B
   Evidence: PMID 1121274, 1679347, 3194209, 6378901, 8241273

36. acyl-CoA oxidase (decanoyl-CoA), EC 1.3.3.6
   decanoyl-CoA + FAD → (2E)-decenoyl-CoA + FADH2  (peroxisome)
   Genes: ACOX3 or ACOX1
   Evidence: PMID 17603022, 6240978, 7876265

37. (S)-Hydroxydecanoyl-CoA hydro-lyase, EC 4.2.1.17
   (2E)-decenoyl-CoA + H2O → (S)-hydroxydecanoyl-CoA  (peroxisome)
   Genes: EHHADH or HSD17B4
   Evidence: PMID 8012501, 8188243

38. (S)-hydroxydecanoyl-CoA:NAD+ oxidoreductase, EC 1.1.1.35, 1.1.1.211
   (S)-hydroxydecanoyl-CoA + NAD+ → 3-oxodecanoyl-CoA + H+ + NADH  (peroxisome)
   Genes: ACAA1 and EHHADH and HSD17B4
   Evidence: PMID 10231530, 10329704, 1550553, 1651711, 7150615, 8188243, 8687463, 9553139

39. Octanoyl-CoA:acetyl-CoA C-acyltransferase, EC 2.3.1.16
   3-oxodecanoyl-CoA + CoA → acetyl-CoA + octanoyl-CoA  (peroxisome)
   Genes: ACAA1 or SCP2
   Evidence: PMID 1121274, 1679347, 3194209, 6378901, 8241273

40. acyl-CoA oxidase (octanoyl-CoA), EC 1.3.3.6
   FAD + octanoyl-CoA → (2E)-octenoyl-CoA + FADH2  (peroxisome)
   Genes: ACOX3 or ACOX1
   Evidence: PMID 13295225, 3597357

41. (S)-Hydroxyoctanoyl-CoA hydro-lyase, EC 4.2.1.17
   (2E)-octenoyl-CoA + H2O → (S)-hydroxyoctanoyl-CoA  (peroxisome)
   Genes: HADHA and EHHADH and ECI1 and ECI2
   Evidence: PMID 8012501, 8188243, 13295248

42. (S)-hydroxyoctanoyl-CoA:NAD+ oxidoreductase, EC 1.1.1.35, 1.1.1.211
   (S)-hydroxyoctanoyl-CoA + NAD+ → 3-oxooctanoyl-CoA + H+ + NADH  (peroxisome)
   Genes: ACAA1 and EHHADH and HSD17B4
   Evidence: PMID 10231530, 10329704, 1550553, 1651711, 7150615, 8188243, 8687463, 9553139, 8687463

43. Hexanoyl-CoA:acetyl-CoA C-acyltransferase, EC 2.3.1.16
   3-oxooctanoyl-CoA + CoA → acetyl-CoA + hexanoyl-CoA  (peroxisome)
   Genes: ACAA1 and MYO5B
   Evidence: PMID 1121274, 1679347, 3194209, 6378901, 8241273, 1550553

44. acyl-CoA oxidase (hexanoyl-CoA), EC 1.3.3.6
   FAD + hexanoyl-CoA → (2E)-hexenoyl-CoA + FADH2  (peroxisome)
   Genes: ACOX3 or ACOX1
   Evidence: PMID 13295225, 3597357

45. (S)-Hydroxyhexanoyl-CoA hydro-lyase, EC 4.2.1.17
   (2E)-hexenoyl-CoA + H2O → (S)-hydroxyhexanoyl-CoA  (peroxisome)
   Genes: HADHA and EHHADH and ECI1 and ECI2
   Evidence: PMID 8012501, 8188243, 13295248

46. (S)-hydroxyhexanoyl-CoA:NAD+ oxidoreductase, EC 1.1.1.35, 1.1.1.211
   (S)-hydroxyhexanoyl-CoA + NAD+ → 3-oxohexanoyl-CoA + H+ + NADH  (peroxisome)
   Genes: ACAA1 and EHHADH and HSD17B4
   Evidence: PMID 10231530, 10329704, 1550553, 1651711, 7150615, 8188243, 8687463, 9553139, 8687463

47. butanoyl-CoA:acetyl-CoA C-butanoyltransferase, EC 2.3.1.16
   3-oxohexanoyl-CoA + CoA → acetyl-CoA + butyryl-CoA  (peroxisome)
   Genes: ACAA1 and MYO5B
   Evidence: PMID 10806397, 1121274, 1679347, 1735445, 1979337, 2048733, 3194209, 6378901, 8241273, 1550553

48. (S)-3-Hydroxybutanoyl-CoA:NAD+ oxidoreductase, EC 1.1.1.35, 1.1.1.211
   (S)-3-hydroxybutyryl-CoA + NAD+ → acetoacetyl-CoA + H+ + NADH  (peroxisome)
   Genes: ACAA1 and EHHADH and HSD17B4
   Evidence: PMID 10231530, 10329704, 1651711, 1735445, 6773478, 7150615, 8188243, 8687463, 9553139, 8687463, 10231530